S-adenosyl-L-methionine salvage I in an organism or community that the file does not name
Subsystem of SRR22360838_bin.1 (ParkinsonLab/Chicken_microbiome), a genome-scale metabolic model of an organism or community that the file does not name. It holds 3 reactions and 4 genes.

- H2O + ATP + L-Methionine -> H+ + Phosphate + PPi + S-Adenosyl-L-methionine in the cytosol. ATP:L-methionine S-adenosyltransferase (EC 2.5.1.6, 2.4.2.13), encoded by k141_4819_257_1420.
- H2O + 5-Methylthioadenosine <-> Adenine + 5-Methylthio-D-ribose in the cytosol. Methylthioadenosine methylthioribohydrolase (EC 3.2.2.9, 3.2.2.16), encoded by k141_16973_530_2167 or k141_16973_2269_4008 or k141_19752_1156_2850.
- H2O + ATP + Selenomethionine -> H+ + Phosphate + PPi + Se-Adenosylselenomethionine in the cytosol. ATP:L-selenomethione S-adenosyltransferase (EC 2.5.1.6, 2.4.2.13), encoded by k141_4819_257_1420.

Genes: k141_4819_257_1420, k141_16973_530_2167, k141_16973_2269_4008, k141_19752_1156_2850